Pathway: Porphyrin metabolism - Calothrix sp. NIES-3974
KEGG pathway cals00860
Organism: Calothrix sp. NIES-3974 (Prokaryotes > Bacteria > Cyanobacteriota > Calothrix)
Derived from the reference map by orthology, which does not show that the pathway is active here.
Class: Metabolism > Metabolism of cofactors and vitamins

[Heme biosynthesis, plants and bacteria, glutamate => heme (module M00121, complete in this genome)]
1) L-Glutamate => L-Glutamyl-tRNA(Glu). tRNA(Glu) + L-Glutamate + ATP <=> L-Glutamyl-tRNA(Glu) + Diphosphate + AMP (R05578, EC 6.1.1.17). Catalysed by glutamyl-tRNA synthetase: gltX (NIES3974_37390).
2) L-Glutamyl-tRNA(Glu) => (S)-4-Amino-5-oxopentanoate. L-Glutamyl-tRNA(Glu) + NADPH + H+ <=> (S)-4-Amino-5-oxopentanoate + tRNA(Glu) + NADP+ (R04109, EC 1.2.1.70). Catalysed by glutamyl-tRNA reductase: hemA (NIES3974_44310).
3) (S)-4-Amino-5-oxopentanoate => 5-Aminolevulinate. 5-Aminolevulinate <=> (S)-4-Amino-5-oxopentanoate (R02272, EC 5.4.3.8). Catalysed by glutamate-1-semialdehyde 2,1-aminomutase: NIES3974_17400.
4) 5-Aminolevulinate => Porphobilinogen. 2 5-Aminolevulinate <=> Porphobilinogen + 2 H2O (R00036, EC 4.2.1.24). Catalysed by porphobilinogen synthase: NIES3974_14350.
5) Porphobilinogen => Hydroxymethylbilane. 4 Porphobilinogen + H2O <=> Hydroxymethylbilane + 4 Ammonia (R00084, EC 2.5.1.61). Catalysed by hydroxymethylbilane synthase: NIES3974_03030.
6) Hydroxymethylbilane => Uroporphyrinogen III. Hydroxymethylbilane <=> Uroporphyrinogen III + H2O (R03165, EC 4.2.1.75). Catalysed by uroporphyrinogen III methyltransferase / synthase: NIES3974_31830.
7) Uroporphyrinogen III => Coproporphyrinogen III. Uroporphyrinogen III <=> Coproporphyrinogen III + 4 CO2 (R03197, EC 4.1.1.37). Catalysed by uroporphyrinogen decarboxylase: hemE (NIES3974_19040).
8) Coproporphyrinogen III => Protoporphyrinogen IX. Coproporphyrinogen III + Oxygen <=> Protoporphyrinogen IX + 2 CO2 + 2 H2O (R03220, EC 1.3.3.3). Catalysed by coproporphyrinogen III oxidase: NIES3974_24720. Alternatively: Coproporphyrinogen III + 2 S-Adenosyl-L-methionine <=> Protoporphyrinogen IX + 2 CO2 + 2 L-Methionine + 2 5'-Deoxyadenosine (R06895, EC 1.3.98.3). Catalysed by oxygen-independent coproporphyrinogen III oxidase: NIES3974_05330.
9) Protoporphyrinogen IX => Protoporphyrin. Protoporphyrinogen IX + 3 Acceptor <=> Protoporphyrin + 3 Reduced acceptor (R12605, EC 1.3.99.-). Catalysed by protoporphyrinogen IX oxidase: NIES3974_24000.
10) Protoporphyrin => Heme. Protoporphyrin + Fe2+ <=> Heme + 2 H+ (R00310, EC 4.98.1.1). Catalysed by protoporphyrin/coproporphyrin ferrochelatase: NIES3974_07490.

[Cobalamin biosynthesis, anaerobic, uroporphyrinogen III => sirohydrochlorin => cobyrinate a,c-diamide (module M00924, partly present)]
1) Uroporphyrinogen III => Precorrin 2. 2 S-Adenosyl-L-methionine + Uroporphyrinogen III <=> 2 S-Adenosyl-L-homocysteine + Precorrin 2 (R03194, EC 2.1.1.107). Catalysed by uroporphyrin-III C-methyltransferase: NIES3974_29960; uroporphyrinogen III methyltransferase / synthase: NIES3974_31830.
2) Precorrin 2 => Sirohydrochlorin. Reaction R03947. No gene is listed for this step.
3) Sirohydrochlorin => Cobalt-sirohydrochlorin. Reaction R05807. No gene is listed for this step.
4) Cobalt-sirohydrochlorin => Cobalt-factor III. Cobalt-sirohydrochlorin + S-Adenosyl-L-methionine <=> Cobalt-factor III + S-Adenosyl-L-homocysteine (R05808, EC 2.1.1.151). Catalysed by precorrin-2/cobalt-factor-2 C20-methyltransferase: cobI (NIES3974_22080).
5) Cobalt-factor III => Cobalt-precorrin 4. S-Adenosyl-L-methionine + Cobalt-factor III + Reduced acceptor <=> S-Adenosyl-L-homocysteine + Cobalt-precorrin 4 + Acceptor (R11580, EC 2.1.1.272). Catalysed by cobalt-precorrin 5A hydrolase / cobalt-factor III methyltransferase / precorrin-3B C17-methyltransferase: NIES3974_13140.
6) Cobalt-precorrin 4 => Cobalt-precorrin 5A. Cobalt-precorrin 4 + S-Adenosyl-L-methionine <=> Cobalt-precorrin 5A + S-Adenosyl-L-homocysteine (R05810, EC 2.1.1.271). Catalysed by precorrin-4/cobalt-precorrin-4 C11-methyltransferase: NIES3974_03750.
7) Cobalt-precorrin 5A => Cobalt-precorrin 5B. Cobalt-precorrin 5A + H2O <=> Cobalt-precorrin 5B + Acetaldehyde (R07772, EC 3.7.1.12). Catalysed by cobalt-precorrin 5A hydrolase / cobalt-factor III methyltransferase / precorrin-3B C17-methyltransferase: NIES3974_13140.
8) Cobalt-precorrin 5B => Cobalt-precorrin 6. Cobalt-precorrin 5B + S-Adenosyl-L-methionine <=> Cobalt-precorrin 6 + S-Adenosyl-L-homocysteine (R07773, EC 2.1.1.195). Catalysed by cobalt-precorrin-5B (C1)-methyltransferase: NIES3974_33240.
9) Cobalt-precorrin 6 => Cobalt-dihydro-precorrin 6. Cobalt-precorrin 6 + NADH + H+ <=> Cobalt-dihydro-precorrin 6 + NAD+ (R05812, EC 1.3.1.106). Catalysed by precorrin-6A/cobalt-precorrin-6A reductase: NIES3974_19770.
10) Cobalt-dihydro-precorrin 6 => Cobalt-precorrin 7. Cobalt-dihydro-precorrin 6 + S-Adenosyl-L-methionine <=> Cobalt-precorrin 7 + S-Adenosyl-L-homocysteine + CO2 (R07774, EC 2.1.1.196). Catalysed by precorrin-6B C5,15-methyltransferase / cobalt-precorrin-6B C5,C15-methyltransferase: NIES3974_12260; cobalt-precorrin-6B (C15)-methyltransferase: NIES3974_27780.
11) Cobalt-precorrin 7 => Cobalt-precorrin 8. Cobalt-precorrin 7 + S-Adenosyl-L-methionine <=> Cobalt-precorrin 8 + S-Adenosyl-L-homocysteine (R07775, EC 2.1.1.289). Catalysed by precorrin-6B C5,15-methyltransferase / cobalt-precorrin-6B C5,C15-methyltransferase: NIES3974_12260.
12) Cobalt-precorrin 8 <=> Cobyrinate (R05814, EC 5.4.99.60). Catalysed by precorrin-8X/cobalt-precorrin-8 methylmutase: cobH (NIES3974_22070), NIES3974_34400.
13) Cobyrinate => Cob(II)yrinate a,c diamide. Cobyrinate + 2 L-Glutamine + 2 ATP + 2 H2O <=> Cob(II)yrinate a,c diamide + 2 L-Glutamate + 2 ADP + 2 Orthophosphate (R05815, EC 6.3.5.11). Catalysed by cobyrinic acid a,c-diamide synthase: NIES3974_48050.

[Cobalamin biosynthesis, aerobic, uroporphyrinogen III => precorrin 2 => cobyrinate a,c-diamide (module M00925, partly present)]
1) Uroporphyrinogen III => Precorrin 2. Reaction R03194 (NIES3974_29960, NIES3974_31830), as in step 1 of module M00924.
2) Precorrin 2 => Precorrin 3A. S-Adenosyl-L-methionine + Precorrin 2 <=> S-Adenosyl-L-homocysteine + Precorrin 3A + H+ (R03948, EC 2.1.1.130). Catalysed by precorrin-2/cobalt-factor-2 C20-methyltransferase: cobI.
3) Precorrin 3A => Precorrin 3B. Reaction R05217. No gene is listed for this step.
4) Precorrin 3B => Precorrin 4. S-Adenosyl-L-methionine + Precorrin 3B <=> S-Adenosyl-L-homocysteine + Precorrin 4 (R05180, EC 2.1.1.131). Catalysed by cobalt-precorrin 5A hydrolase / cobalt-factor III methyltransferase / precorrin-3B C17-methyltransferase: NIES3974_13140.
5) Precorrin 4 => Precorrin 5. S-Adenosyl-L-methionine + Precorrin 4 <=> S-Adenosyl-L-homocysteine + Precorrin 5 (R05181, EC 2.1.1.133). Catalysed by precorrin-4/cobalt-precorrin-4 C11-methyltransferase: NIES3974_03750.
6) Precorrin 5 => Precorrin 6X. Reaction R05219. No gene is listed for this step.
7) Precorrin 6X => Precorrin 6Y. Precorrin 6Y + NADP+ <=> Precorrin 6X + NADPH + H+ (R05150, EC 1.3.1.54). Catalysed by precorrin-6A/cobalt-precorrin-6A reductase: NIES3974_19770.
8) Precorrin 6Y => Precorrin 8X. 2 S-Adenosyl-L-methionine + Precorrin 6Y <=> 2 S-Adenosyl-L-homocysteine + Precorrin 8X + CO2 (R05149, EC 2.1.1.132). Catalysed by precorrin-6B C5,15-methyltransferase / cobalt-precorrin-6B C5,C15-methyltransferase: NIES3974_12260.
9) Precorrin 8X <=> Hydrogenobyrinate (R05177, EC 5.4.99.61). Catalysed by precorrin-8X/cobalt-precorrin-8 methylmutase: cobH, NIES3974_34400.
10) Hydrogenobyrinate => Hydrogenobyrinate a,c diamide. Hydrogenobyrinate + 2 L-Glutamine + 2 ATP + 2 H2O <=> Hydrogenobyrinate a,c diamide + 2 Orthophosphate + 2 L-Glutamate + 2 ADP (R05224, EC 6.3.5.9). Catalysed by cobyrinic acid a,c-diamide synthase: NIES3974_48050.
11) Hydrogenobyrinate a,c diamide => Cob(II)yrinate a,c diamide. Hydrogenobyrinate a,c diamide + Cobalt ion + ATP + H2O <=> Cob(II)yrinate a,c diamide + Orthophosphate + ADP + H+ (R05227, EC 6.6.1.2). Catalysed by cobaltochelatase CobN: cobN (NIES3974_26040).

[Cobalamin biosynthesis, cobyrinate a,c-diamide => cobalamin (module M00122, partly present)]
1) Cob(II)yrinate a,c diamide => Adenosyl cobyrinate a,c diamide. 2 ATP + 2 Cob(II)yrinate a,c diamide + [Reduced NADPH---hemoprotein reductase] <=> 2 Triphosphate + 2 Adenosyl cobyrinate a,c diamide + [Oxidized NADPH---hemoprotein reductase] (R12184, EC 2.5.1.17). Catalysed by cob(I)alamin adenosyltransferase: NIES3974_16340; cob(I)alamin adenosyltransferase: NIES3974_18700, NIES3974_43220.
2) Adenosyl cobyrinate a,c diamide => Adenosyl cobyrinate hexaamide. Adenosyl cobyrinate a,c diamide + 4 L-Glutamine + 4 ATP + 4 H2O <=> Adenosyl cobyrinate hexaamide + 4 L-Glutamate + 4 Orthophosphate + 4 ADP (R05225, EC 6.3.5.10). Catalysed by adenosylcobyric acid synthase: NIES3974_38530.
3) Adenosyl cobyrinate hexaamide => Adenosyl cobinamide. ATP + Adenosyl cobyrinate hexaamide + (R)-1-Aminopropan-2-ol <=> ADP + Orthophosphate + Adenosyl cobinamide (R07302, EC 6.3.1.10). Catalysed by adenosylcobinamide-phosphate synthase: NIES3974_03590.
4) Adenosyl cobinamide => Adenosyl cobinamide phosphate. Adenosyl cobinamide + ATP <=> Adenosyl cobinamide phosphate + ADP (R05221, EC 2.7.1.156). Catalysed by adenosylcobinamide kinase / adenosylcobinamide-phosphate guanylyltransferase: cobU (NIES3974_41290). Alternatively: Adenosyl cobinamide + GTP <=> Adenosyl cobinamide phosphate + GDP (R06558, EC 2.7.1.156). Catalysed by adenosylcobinamide kinase / adenosylcobinamide-phosphate guanylyltransferase: cobU.
  Alternative to steps 3-4: Adenosyl cobyrinate hexaamide => Adenosyl cobinamide phosphate. Adenosyl cobyrinate hexaamide + D-1-Aminopropan-2-ol O-phosphate + ATP <=> Adenosyl cobinamide phosphate + ADP + Orthophosphate (R06529, EC 6.3.1.10). Catalysed by adenosylcobinamide-phosphate synthase: NIES3974_03590.
5) Adenosyl cobinamide phosphate => Adenosine-GDP-cobinamide. Adenosyl cobinamide phosphate + GTP <=> Adenosine-GDP-cobinamide + Diphosphate (R05222, EC 2.7.7.62). Catalysed by adenosylcobinamide kinase / adenosylcobinamide-phosphate guanylyltransferase: cobU.
6) New starting compound: Dimethylbenzimidazole => N1-(5-Phospho-alpha-D-ribosyl)-5,6-dimethylbenzimidazole. Reaction R04148. No gene is listed for this step.
7) N1-(5-Phospho-alpha-D-ribosyl)-5,6-dimethylbenzimidazole => alpha-Ribazole. Reaction R04594. No gene is listed for this step.
8) Adenosine-GDP-cobinamide + alpha-Ribazole => Cobamide coenzyme. Cobamide coenzyme + GMP <=> Adenosine-GDP-cobinamide + alpha-Ribazole (R05223, EC 2.7.8.26). Catalysed by adenosylcobinamide-GDP ribazoletransferase: cobS (NIES3974_38560).

[Further reactions]
  Coproporphyrin III => Fe-coproporphyrin III. Fe-coproporphyrin III + 2 H+ <=> Coproporphyrin III + Fe2+ (R11329, EC 4.99.1.9). Catalysed by protoporphyrin/coproporphyrin ferrochelatase: NIES3974_07490.
  Cob(I)yrinate a,c diamide => Adenosyl cobyrinate a,c diamide. Cob(I)yrinate a,c diamide + ATP <=> Adenosyl cobyrinate a,c diamide + Triphosphate (R05220, EC 2.5.1.17). Catalysed by cob(I)alamin adenosyltransferase: NIES3974_16340; cob(I)alamin adenosyltransferase: NIES3974_18700, NIES3974_43220.
  Uroporphyrinogen I => Coproporphyrinogen I. Uroporphyrinogen I <=> Coproporphyrinogen I + 4 CO2 (R04972, EC 4.1.1.37). Catalysed by uroporphyrinogen decarboxylase: hemE.
  Protoporphyrin => Magnesium protoporphyrin. ATP + Protoporphyrin + Magnesium cation + H2O <=> ADP + Orthophosphate + Magnesium protoporphyrin + 2 H+ (R03877, EC 6.6.1.1). Catalysed by magnesium chelatase subunit H: NIES3974_43500, NIES3974_08040; magnesium chelatase subunit D: chlD (NIES3974_18540); magnesium chelatase subunit I: NIES3974_37270.
  Magnesium protoporphyrin => Magnesium protoporphyrin monomethyl ester. S-Adenosyl-L-methionine + Magnesium protoporphyrin <=> S-Adenosyl-L-homocysteine + Magnesium protoporphyrin monomethyl ester (R04237, EC 2.1.1.11). Catalysed by magnesium-protoporphyrin O-methyltransferase: NIES3974_10870.
  Magnesium protoporphyrin monomethyl ester => 13(1)-Hydroxy-magnesium-protoporphyrin IX 13-monomethyl ester. Magnesium protoporphyrin monomethyl ester + NADPH + H+ + Oxygen <=> 13(1)-Hydroxy-magnesium-protoporphyrin IX 13-monomethyl ester + NADP+ + H2O (R06265, EC 1.14.13.81). Catalysed by magnesium-protoporphyrin IX monomethyl ester (oxidative) cyclase: NIES3974_23050, NIES3974_47770.
  13(1)-Hydroxy-magnesium-protoporphyrin IX 13-monomethyl ester => 13(1)-Oxo-magnesium-protoporphyrin IX 13-monomethyl ester. 13(1)-Hydroxy-magnesium-protoporphyrin IX 13-monomethyl ester + NADPH + H+ + Oxygen <=> 13(1)-Oxo-magnesium-protoporphyrin IX 13-monomethyl ester + NADP+ + 2 H2O (R06266, EC 1.14.13.81). Catalysed by magnesium-protoporphyrin IX monomethyl ester (oxidative) cyclase: NIES3974_23050, NIES3974_47770.
  13(1)-Oxo-magnesium-protoporphyrin IX 13-monomethyl ester => Divinylprotochlorophyllide. 13(1)-Oxo-magnesium-protoporphyrin IX 13-monomethyl ester + NADPH + H+ + Oxygen <=> Divinylprotochlorophyllide + NADP+ + 2 H2O (R06267, EC 1.14.13.81). Catalysed by magnesium-protoporphyrin IX monomethyl ester (oxidative) cyclase: NIES3974_23050, NIES3974_47770.
  Protochlorophyllide => Chlorophyllide. Chlorophyllide + NADP+ <=> Protochlorophyllide + NADPH + H+ (R03845, EC 1.3.1.33). Catalysed by protochlorophyllide reductase: por (NIES3974_16250).
  Chlorophyllide => Chlorophyll a. Chlorophyllide + Phytyl diphosphate <=> Chlorophyll a + Diphosphate (R06284, EC 2.5.1.62). Catalysed by chlorophyll/bacteriochlorophyll a synthase: NIES3974_21470.
  Bacteriochlorophyllide b => Geranylgeranyl bacteriochlorophyllide b. Bacteriochlorophyllide b + Geranylgeranyl diphosphate <=> Geranylgeranyl bacteriochlorophyllide b + Diphosphate (R11517, EC 2.5.1.133). Catalysed by chlorophyll/bacteriochlorophyll a synthase: NIES3974_21470.
  Geranylgeranyl bacteriochlorophyllide b => Bacteriochlorophyll b. Geranylgeranyl bacteriochlorophyllide b + 3 NADPH + 3 H+ <=> Bacteriochlorophyll b + 3 NADP+ (R11518, EC 1.3.1.111). Catalysed by geranylgeranyl diphosphate/geranylgeranyl-bacteriochlorophyllide a reductase: NIES3974_17590.
  Bacteriochlorophyllide a => Geranylgeranyl bacteriochlorophyllide a. Geranylgeranyl diphosphate + Bacteriochlorophyllide a <=> Geranylgeranyl bacteriochlorophyllide a + Diphosphate (R11514, EC 2.5.1.133). Catalysed by chlorophyll/bacteriochlorophyll a synthase: NIES3974_21470.
  Geranylgeranyl bacteriochlorophyllide a => Bacteriochlorophyll a. Bacteriochlorophyll a + 3 NADP+ <=> Geranylgeranyl bacteriochlorophyllide a + 3 NADPH + 3 H+ (R11226, EC 1.3.1.111). Catalysed by geranylgeranyl diphosphate/geranylgeranyl-bacteriochlorophyllide a reductase: NIES3974_17590.
  Chlorophyllide b => Chlorophyll b. Chlorophyllide b + Phytyl diphosphate <=> Chlorophyll b + Diphosphate (R09067, EC 2.5.1.62). Catalysed by chlorophyll/bacteriochlorophyll a synthase: NIES3974_21470.
  Protochlorophyllide => Chlorophyllide. Chlorophyllide + Oxidized ferredoxin + 2 ADP + 2 Orthophosphate <=> Protochlorophyllide + Reduced ferredoxin + 2 ATP + 2 H2O (R06282, EC 1.3.7.7). Catalysed by light-independent protochlorophyllide reductase subunit L: chlL (NIES3974_48200); light-independent protochlorophyllide reductase subunit N: chlN (NIES3974_48180); light-independent protochlorophyllide reductase subunit B: NIES3974_40340.
  Divinylprotochlorophyllide => Divinyl chlorophyllide a. Divinyl chlorophyllide a + NADP+ <=> Divinylprotochlorophyllide + NADPH + H+ (R06286, EC 1.3.1.33). Catalysed by protochlorophyllide reductase: por.
  Divinylprotochlorophyllide => Protochlorophyllide. Protochlorophyllide + 2 Oxidized ferredoxin <=> Divinylprotochlorophyllide + 2 Reduced ferredoxin + 2 H+ (R11519, EC 1.3.7.13). Catalysed by 3,8-divinyl protochlorophyllide a 8-vinyl-reductase (ferredoxin): NIES3974_27740.
  13(1)-Oxo-magnesium-protoporphyrin IX 13-monomethyl ester => Divinylprotochlorophyllide. 13(1)-Oxo-magnesium-protoporphyrin IX 13-monomethyl ester + S-Adenosyl-L-methionine <=> Divinylprotochlorophyllide + 5'-Deoxyadenosine + L-Methionine (R06270, EC 1.21.98.3). Catalysed by anaerobic magnesium-protoporphyrin IX monomethyl ester cyclase: NIES3974_42220.
  13(1)-Hydroxy-magnesium-protoporphyrin IX 13-monomethyl ester => 13(1)-Oxo-magnesium-protoporphyrin IX 13-monomethyl ester. 13(1)-Hydroxy-magnesium-protoporphyrin IX 13-monomethyl ester + S-Adenosyl-L-methionine <=> 13(1)-Oxo-magnesium-protoporphyrin IX 13-monomethyl ester + 5'-Deoxyadenosine + L-Methionine (R06269, EC 1.21.98.3). Catalysed by anaerobic magnesium-protoporphyrin IX monomethyl ester cyclase: NIES3974_42220.
  Magnesium protoporphyrin monomethyl ester => 13(1)-Hydroxy-magnesium-protoporphyrin IX 13-monomethyl ester. Magnesium protoporphyrin monomethyl ester + S-Adenosyl-L-methionine + H2O <=> 13(1)-Hydroxy-magnesium-protoporphyrin IX 13-monomethyl ester + 5'-Deoxyadenosine + L-Methionine (R06268, EC 1.21.98.3). Catalysed by anaerobic magnesium-protoporphyrin IX monomethyl ester cyclase: NIES3974_42220.
  Fe2+ => Fe3+. Oxygen + 4 Fe2+ + 4 H+ <=> 4 Fe3+ + 2 H2O (R00078, EC 1.16.3.1). Catalysed by bacterioferritin: NIES3974_13220, NIES3974_13240.
  Biliverdin => Bilirubin. Bilirubin + NAD+ <=> Biliverdin + NADH + H+ (R02391, EC 1.3.1.24). Catalysed by biliverdin reductase: NIES3974_21190.
  Biliverdin => Bilirubin. Bilirubin + NADP+ <=> Biliverdin + NADPH + H+ (R02393, EC 1.3.1.24). Catalysed by biliverdin reductase: NIES3974_21190.
  Biliverdin => (3Z)-Phycocyanobilin. Biliverdin + 4 Reduced ferredoxin <=> (3Z)-Phycocyanobilin + 4 Oxidized ferredoxin (R05817, EC 1.3.7.5). Catalysed by phycocyanobilin:ferredoxin oxidoreductase: NIES3974_03460.
  Biliverdin => 15,16-Dihydrobiliverdin. Biliverdin + Reduced ferredoxin <=> 15,16-Dihydrobiliverdin + Oxidized ferredoxin (R05818, EC 1.3.7.2). Catalysed by 15,16-dihydrobiliverdin:ferredoxin oxidoreductase: NIES3974_24670.
  15,16-Dihydrobiliverdin => (3Z)-Phycoerythrobilin. 15,16-Dihydrobiliverdin + Reduced ferredoxin <=> (3Z)-Phycoerythrobilin + Oxidized ferredoxin (R05819, EC 1.3.7.3). Catalysed by phycoerythrobilin:ferredoxin oxidoreductase: NIES3974_24660.
  Heme => Heme O. Heme + H2O + trans,trans-Farnesyl diphosphate <=> Heme O + Diphosphate (R07411, EC 2.5.1.141). Catalysed by heme o synthase: NIES3974_08510.
  Heme O => Heme A. Heme O + H2O + 2 Acceptor <=> Heme A + 2 Reduced acceptor (R07412, EC 1.17.99.9). Catalysed by heme a synthase: NIES3974_08500.
  Heme => Biliverdin + Fe2+. Heme + 6 Reduced ferredoxin + 3 Oxygen + 6 H+ <=> Biliverdin + Fe2+ + CO + 6 Oxidized ferredoxin + 3 H2O (R11579, EC 1.14.15.20). Catalysed by heme oxygenase (biliverdin-producing, ferredoxin): NIES3974_00760.
  Heme => Biliverdin-IX-delta + Fe2+. Heme + 3 Reduced acceptor + 3 Oxygen <=> Biliverdin-IX-delta + CO + Fe2+ + 3 Acceptor + 3 H2O (R11816, EC 1.14.99.58). Catalysed by heme oxygenase (biliverdin-IX-beta and delta-forming): NIES3974_21390.
  Heme => Biliverdin-IX-beta + Fe2+. Heme + 3 Reduced acceptor + 3 Oxygen <=> Biliverdin-IX-beta + CO + Fe2+ + 3 Acceptor + 3 H2O (R11817, EC 1.14.99.58). Catalysed by heme oxygenase (biliverdin-IX-beta and delta-forming): NIES3974_21390.
  Cob(I)alamin => Cobamide coenzyme. ATP + Cob(I)alamin <=> Triphosphate + Cobamide coenzyme (R01492, EC 2.5.1.17). Catalysed by cob(I)alamin adenosyltransferase: NIES3974_16340; cob(I)alamin adenosyltransferase: NIES3974_18700, NIES3974_43220.
  Cobinamide => Adenosyl cobinamide. ATP + Cobinamide <=> Triphosphate + Adenosyl cobinamide (R07268, EC 2.5.1.17). Catalysed by cob(I)alamin adenosyltransferase: NIES3974_16340; cob(I)alamin adenosyltransferase: NIES3974_18700, NIES3974_43220.

[Modules complete in this genome]
  Heme biosynthesis, plants and bacteria, glutamate => heme (M00121)
